seed.pwy93 in an organism or community that the file does not name
Subsystem of Bacteria_sp_5 (MetabioinfomicsLab/Sanguineti_2025_code), a genome-scale metabolic model of an organism or community that the file does not name. It holds 4 reactions and 3 genes.

1. pyruvate:thiamin diphosphate acetaldehydetransferase (decarboxylating) (rxn00011_c0), EC 1.2.4.1
   H+ + Pyruvate + TPP => CO2 + 2-Hydroxyethyl-ThPP  (cytosol)
   Genes: mca_mca_bin_89263_contig_126434_1730_777

2. pyruvate:NAD+ 2-oxidoreductase (CoA-acetylating) (rxn00154_c0), EC 1.2.4.1
   Pyruvate + NAD + CoA => CO2 + NADH + Acetyl-CoA  (cytosol)
   Genes: mca_mca_bin_89263_contig_126434_1730_777

3. glycine synthase (rxn00908_c0), EC 2.1.2.10
   NAD + Glycine + Tetrahydrofolate => CO2 + NH3 + NADH + 5-10-Methylenetetrahydrofolate  (cytosol)
   Genes: mca_mca_bin_89263_contig_136031_1851_2888

4. (R,R)-Butane-2,3-diol:NAD+ oxidoreductase (rxn02112_c0), EC 1.1.1.4, 1.1.1.74
   NAD + BDOH <=> H+ + NADH + ACTN  (cytosol)
   Genes: mca_mca_bin_89263_contig_94512_931_11